Lipopolysaccharide biosynthesis in Alloprevotella tannerae ATCC 51259
Subsystem of AGORA 1.03 Alloprevotella tannerae ATCC 51259, a genome-scale metabolic model of Alloprevotella tannerae ATCC 51259. It holds 30 reactions and 20 genes.

1. 3-deoxy-D-manno-octulosonic-acid 8-phosphate synthease, reversible (KDOPSr)
   D-Arabinose 5-phosphate + Water + Phosphoenolpyruvate <-> 3-Deoxy-D-manno-octulosonate 8-phosphate + hydrogenphosphate  (cytosol)
   Genes: g.2651.peg.1113 or g.2651.peg.3866

2. 3-deoxy-manno-octulosonate-8-phosphatase (KDOPP), EC 3.1.3.45
   Water + 3-Deoxy-D-manno-octulosonate 8-phosphate -> 3-Deoxy-D-manno-2-octulosonate + hydrogenphosphate  (cytosol)
   Genes: unknown gene

3. 3-deoxy-manno-octulosonate cytidylyltransferase (KDOCT2), EC 2.7.7.38
   CTP + 3-Deoxy-D-manno-2-octulosonate -> CMP-3-deoxy-D-manno-octulosonate + Diphosphate  (cytosol)
   Genes: (g.2651.peg.4697 or g.2651.peg.3521) or (g.2651.peg.417 or g.2651.peg.1215)

4. 3-deoxy-D-manno-octulosonic acid transferase (CDOSKT)
   CMP-3-deoxy-D-manno-octulosonate + KDO-lipid IV(A) <-> CMP + proton + KDO(2)-lipid IV(A)  (cytosol)
   Genes: g.2651.peg.285 or g.2651.peg.4523

5. Endotoxin Synthesis (lauroyl transferase) (EDTXS1), EC 2.3.1.241
   Dodecanoyl-ACP (n-C12:0ACP) + KDO(2)-lipid IV(A) -> acyl carrier protein + KDO(2)-lipid IV(A) with laurate  (cytosol)
   Genes: g.2651.peg.564 or g.2651.peg.1279

6. Endotoxin Synthesis (myristoyl transferase) (EDTXS2), EC 2.3.1.243
   KDO(2)-lipid IV(A) with laurate + Myristoyl-ACP (n-C14:0ACP) -> acyl carrier protein + KDO(2)-lipid (A)  (cytosol)
   Genes: unknown gene

7. heptosyltransferase I (LPS core synthesis) (HEPT1), EC 2.4
   ADP-L-glycero-D-manno-heptose + KDO(2)-lipid (A) -> ADP + proton + heptosyl-kdo2-lipidA  (cytosol)
   Genes: unknown gene

8. heptosyltransferase II (LPS core synthesis) (HEPT2), EC 2
   ADP-L-glycero-D-manno-heptose + heptosyl-kdo2-lipidA -> ADP + proton + heptosyl-heptosyl-kdo2-lipidA  (cytosol)
   Genes: unknown gene

9. LPS heptose kinase I (LPS core synthesis) (HEPK1)
   ATP + heptosyl-heptosyl-kdo2-lipidA -> ADP + proton + phospho-heptosyl-heptosyl-kdo2-lipidA  (cytosol)
   Genes: unknown gene

10. heptosyltransferase III (LPS core synthesis) (HEPT3)
   ADP-L-glycero-D-manno-heptose + phospho-heptosyl-heptosyl-kdo2-lipidA -> ADP + proton + heptosyl-phospho-heptosyl-heptosyl-kdo2-lipidA  (cytosol)
   Genes: unknown gene

11. LPS heptose kinase II (LPS core synthesis) (HEPK2)
   ATP + heptosyl-phospho-heptosyl-heptosyl-kdo2-lipidA -> ADP + proton + phospho-heptosyl-phospho-heptosyl-heptosyl-kdo2-lipidA  (cytosol)
   Genes: unknown gene

12. 3-deoxy-D-manno-octulosonic acid transferase III (LPS core biosynthesis) (MOAT3C)
   CMP-3-deoxy-D-manno-octulosonate + phospho-heptosyl-phospho-heptosyl-heptosyl-kdo2-lipidA -> CMP + proton + kdo-phospho-heptosyl-phospho-heptosyl-heptosyl-kdo2-lipidA  (cytosol)
   Genes: unknown gene

13. rhamnosyltransferase I (LPS core biosynthesis) (RHAT1)
   dTDP-L-rhamnose + kdo-phospho-heptosyl-phospho-heptosyl-heptosyl-kdo2-lipidA -> dTDP + proton + inner core oligosaccharide lipid A (E coli)  (cytosol)
   Genes: unknown gene

14. glucosyltransferase I (LPS core synthesis) (GLCTR1)
   inner core oligosaccharide lipid A (E coli) + UDPglucose -> glucosyl-inner core oligosaccharide lipid A + proton + UDP  (cytosol)
   Genes: unknown gene

15. galactosyltransferase I (LPS core synthesis) (GALT1)
   glucosyl-inner core oligosaccharide lipid A + UDPglucose -> galactosyl-glucosyl-inner core oligosaccharide lipid A + proton + UDP  (cytosol)
   Genes: unknown gene

16. glucosyltransferase II (LPS core synthesis) (GLCTR2)
   galactosyl-glucosyl-inner core oligosaccharide lipid A + UDPglucose -> glucosyl-galactosyl-glucosyl-inner core oligosaccharide lipid A + proton + UDP  (cytosol)
   Genes: unknown gene

17. glucosyltransferase III (LPS core synthesis) (GLCTR3)
   glucosyl-galactosyl-glucosyl-inner core oligosaccharide lipid A + UDPglucose -> glucosyl-glucosyl-galactosyl-glucosyl-inner core oligosaccharide lipid A + proton + UDP  (cytosol)
   Genes: unknown gene

18. heptosyltransferase IV (LPS core synthesis) (HEPT4), EC 2.4.1.56
   ADP-L-glycero-D-manno-heptose + glucosyl-glucosyl-galactosyl-glucosyl-inner core oligosaccharide lipid A -> ADP + core oligosaccharide lipid A + proton  (cytosol)
   Genes: unknown gene

19. 3-deoxy-D-manno-octulosonic acid transferase (MOAT), EC 2.4.99.12
   CMP-3-deoxy-D-manno-octulosonate + 2,3,23-Tetrakis(beta-hydroxymyristoyl)-D-glucosaminyl-1,6-beta-D-glucosamine 1,4-bisphosphate -> CMP + proton + KDO-lipid IV(A)  (cytosol)
   Genes: g.2651.peg.4523 or g.2651.peg.285

20. sedoheptulose 7-phosphate isomerase (reversible) (S7PIr)
   Sedoheptulose 7-phosphate <-> D-Glycero-D-manno-heptose 7-phosphate  (cytosol)
   Genes: unknown gene

21. D-glycero-D-manno-heptose 7-phosphate kinase (GMHEPK)
   ATP + D-Glycero-D-manno-heptose 7-phosphate -> ADP + D-Glycero-D-manno-heptose 1,7-bisphosphate + proton  (cytosol)
   Genes: unknown gene

22. D-glycero-D-manno-heptose 1,7-bisphosphate phosphatase (GMHEPPA)
   D-Glycero-D-manno-heptose 1,7-bisphosphate + Water -> D-Glycero-D-manno-heptose 1-phosphate + hydrogenphosphate  (cytosol)
   Genes: unknown gene

23. D-glycero-D-manno-hepose 1-phosphate adenyltransferase (GMHEPAT), EC 2.7.7.70
   ATP + D-Glycero-D-manno-heptose 1-phosphate + proton -> ADP-D-glycero-D-manno-heptose + Diphosphate  (cytosol)
   Genes: unknown gene

24. ADP-D-glycero-D-manno-heptose epimerase (AGMHE), EC 5.1.3.20
   ADP-D-glycero-D-manno-heptose -> ADP-L-glycero-D-manno-heptose  (cytosol)
   Genes: unknown gene

25. dTDP-4-dehydrorhamnose reductase, reversible (TDPDRRr)
   dTDP-4-dehydro-6-deoxy-L-mannose(2-) + proton + Nicotinamide adenine dinucleotide phosphate - reduced <-> dTDP-L-rhamnose + Nicotinamide adenine dinucleotide phosphate  (cytosol)
   Genes: (g.2651.peg.2192 or g.2651.peg.4750) or (g.2651.peg.2192 or g.2651.peg.4750)

26. UDP-3-O-acetylglucosamine deacetylase (UHGADA), EC 3.5.1.108
   Water + UDP-3-O-(3-hydroxytetradecanoyl)-N-acetylglucosamine -> acetate + UDP-3-O-(3-hydroxytetradecanoyl)-D-glucosamine  (cytosol)
   Genes: unknown gene

27. UDP-3-O-(3-hydroxymyristoyl)glucosamine acyltransferase (U23GAAT), EC 2.3.1.191
   (R)-3-Hydroxytetradecanoyl-[acyl-carrier protein] + UDP-3-O-(3-hydroxytetradecanoyl)-D-glucosamine -> acyl carrier protein + proton + UDP-2,3-bis(3-hydroxytetradecanoyl)glucosamine  (cytosol)
   Genes: g.2651.peg.4280 or g.2651.peg.2031

28. Lipid A disaccaride synthase (LPADSS), EC 2.4.1.182
   2,3-Bis(3-hydroxytetradecanoyl)-beta-D-glucosaminyl 1-phosphate + UDP-2,3-bis(3-hydroxytetradecanoyl)glucosamine -> proton + Lipid A Disaccharide + UDP  (cytosol)
   Genes: g.2651.peg.1810 or g.2651.peg.2855

29. Tetraacyldisaccharide 4kinase (TDSK), EC 2.7.1.130
   ATP + Lipid A Disaccharide -> ADP + proton + 2,3,23-Tetrakis(beta-hydroxymyristoyl)-D-glucosaminyl-1,6-beta-D-glucosamine 1,4-bisphosphate  (cytosol)
   Genes: g.2651.peg.740 or g.2651.peg.2746

30. UDP-sugar hydrolase (USHD), EC 3.6.1.54
   Water + UDP-2,3-bis(3-hydroxytetradecanoyl)glucosamine -> 2 proton + 2,3-Bis(3-hydroxytetradecanoyl)-beta-D-glucosaminyl 1-phosphate + UMP  (cytosol)
   Genes: g.2651.peg.1997 or g.2651.peg.4472

Genes: g.2651.peg.285, g.2651.peg.4523, g.2651.peg.564, g.2651.peg.1279, g.2651.peg.4697, g.2651.peg.3521, g.2651.peg.417, g.2651.peg.1215, g.2651.peg.1113, g.2651.peg.3866, g.2651.peg.1810, g.2651.peg.2855, g.2651.peg.2192, g.2651.peg.4750, g.2651.peg.740, g.2651.peg.2746, g.2651.peg.4280, g.2651.peg.2031, g.2651.peg.1997, g.2651.peg.4472